Ubiquinone and other terpenoid-quinone biosynthesis in Vibrio parahaemolyticus RIMD 2210633
Subsystem of AGORA 1.03 Vibrio parahaemolyticus RIMD 2210633, a genome-scale metabolic model of Vibrio parahaemolyticus RIMD 2210633. It holds 24 reactions and 22 genes.

reaction | equation | compartment | EC | gene rule | PMID
oxidoreductase | 2-Octaprenyl-3-methyl-6-methoxy-1,4-benzoquinone + NADPH + O2 → H2O + NADP+ + 2-Octaprenyl-3-methyl-5-hydroxy-6-methoxy-1,4-benzoquinone | cytosol | - | g.421.peg.4240 | -
3-demethylubiquinone-9 3-o-methyltransferase | S-Adenosyl-L-methionine + 2-Octaprenyl-3-methyl-5-hydroxy-6-methoxy-1,4-benzoquinone ⇌ S-Adenosyl-L-homocysteine + Ubiquinone-8 | cytosol | - | g.421.peg.461 | -
S-adenosylmethione:2-demthylmenaquinole methyltransferase (menaquinone 8) | 2-Demethylmenaquinol 8 + S-Adenosyl-L-methionine → S-Adenosyl-L-homocysteine + H+ + Menaquinol 8 | cytosol | 2.1.1.163 | 223926.1.peg.95 | -
Chorismate pyruvate lyase | chorismate → 4-hydroxybenzoate + pyruvate | cytosol | 4.1.3.40 | 223926.1.peg.2949 | -
Hydroxybenzoate octaprenyltransferase | 4-hydroxybenzoate + all-trans-Octaprenyl diphosphate → 3-Octaprenyl-4-hydroxybenzoate + Diphosphate | cytosol | 2.5.1.39 | 223926.1.peg.2948 | -
Octaprenyl-hydroxybenzoate decarboxylase | 3-Octaprenyl-4-hydroxybenzoate + H+ → 2-Octaprenylphenol + CO2 | cytosol | 4.1.1.98 | g.421.peg.2176 or g.421.peg.2248 | -
R04987 | 2-Octaprenylphenol + H+ + NADPH + O2 → 2-Octaprenyl-6-hydroxyphenol + H2O + NADP+ | cytosol | - | g.421.peg.4341 | -
2-octaprenyl-6-hydroxyphenol methylase | 2-Octaprenyl-6-hydroxyphenol + S-Adenosyl-L-methionine → 2-Octaprenyl-6-methoxyphenol + S-Adenosyl-L-homocysteine + H+ | cytosol | 2.1.1.222 | 223926.1.peg.1933 | -
2-octaprenyl-6-methoxyphenol hydroxylase | 2-Octaprenyl-6-methoxyphenol + O2 → 2-Octaprenyl-6-methoxy-1,4-benzoquinone + H2O | cytosol | - | g.421.peg.1240 | -
2-octaprenyl-6-methoxyphenol hydroxylase (anaerobic) | 2-Octaprenyl-6-methoxyphenol + 2 ATP + 3 H2O + NAD+ → 2-Octaprenyl-6-methoxy-1,4-benzoquinol + 2 ADP + 3 H+ + NADH + 2 phosphate | cytosol | - | - | -
2-Octaprenyl-6-methoxy-benzoquinol methylase | 2-Octaprenyl-6-methoxy-1,4-benzoquinol + S-Adenosyl-L-methionine → 2-Octaprenyl-3-methyl-6-methoxy- 1,4-benzoquinol + S-Adenosyl-L-homocysteine + H+ | cytosol | 2.1.1.201 | 223926.1.peg.95 | -
2-Octaprenyl-3-methyl-6-methoxy-1,4-benzoquinol hydroxylase (anaerobic) | 2-Octaprenyl-3-methyl-6-methoxy- 1,4-benzoquinol + 2 ATP + 3 H2O + NAD+ → 2-Octaprenyl-3-methyl-5-hydroxy-6-methoxy-1,4-benzoquinol + 2 ADP + 3 H+ + NADH + 2 phosphate | cytosol | - | - | -
3-Dimethylubiquinonol 3-methyltransferase | 2-Octaprenyl-3-methyl-5-hydroxy-6-methoxy-1,4-benzoquinol + S-Adenosyl-L-methionine → S-Adenosyl-L-homocysteine + H+ + Ubiquinol-8 | cytosol | 2.1.1.64 | 223926.1.peg.1933 | -
2-Octaprenylphenol hydroxylase | 2-Octaprenylphenol + 0.5 O2 → 2-Octaprenyl-6-hydroxyphenol | cytosol | - | 223926.1.peg.97 | -
2-Octaprenylphenol hydroxylase (anaerobic) | 2-Octaprenylphenol + 2 ATP + 3 H2O + NAD+ → 2-Octaprenyl-6-hydroxyphenol + 2 ADP + 3 H+ + NADH + 2 phosphate | cytosol | - | - | -
isochorismate synthase | chorismate ⇌ Isochorismate | cytosol | 5.4.4.2 | 223926.1.peg.928 | -
2-succinyl-5-enolpyruvyl-6-hydroxy-3-cyclohexene-1-carboxylic-acid synthase | 2-Oxoglutarate + H+ + Isochorismate → 2-Succinyl-5-enolpyruvyl-6-hydroxy-3-cyclohexene-1-carboxylate + CO2 | cytosol | - | 223926.1.peg.929 | -
2-succinyl-6-hydroxy-2,4-cyclohexadiene-1-carboxylate synthase | 2-Succinyl-5-enolpyruvyl-6-hydroxy-3-cyclohexene-1-carboxylate → 2-Succinyl-6-hydroxy-2,4-cyclohexadiene-1-carboxylate + pyruvate | cytosol | 4.2.99.20 | 223926.1.peg.930 | -
O-succinylbenzoate-CoA synthase | 2-Succinyl-6-hydroxy-2,4-cyclohexadiene-1-carboxylate → H2O + o-Succinylbenzoate | cytosol | 4.2.1.113 | 223926.1.peg.932 | -
o-succinylbenzoate-CoA ligase | ATP + CoA + o-Succinylbenzoate → AMP + Diphosphate + O-Succinylbenzoyl-CoA | cytosol | 6.2.1.26 | 223926.1.peg.933 | -
1,4-dihydroxy-2-naphthoyl-CoA synthase | H+ + O-Succinylbenzoyl-CoA → 1,4-Dihydroxy-2-naphthoyl-CoA + H2O | cytosol | - | 223926.1.peg.931 | -
1,4-dihydroxy-2-naphthoyl-CoA hydrolase | 1,4-Dihydroxy-2-naphthoyl-CoA + H2O → CoA + 1,4-Dihydroxy-2-naphthoate + H+ | cytosol | - | 223926.1.peg.3942 | -
1,4-dihydroxy-2-naphthoate octaprenyltransferase | 1,4-Dihydroxy-2-naphthoate + all-trans-Octaprenyl diphosphate → 2-Demethylmenaquinone 8 + CO2 + H+ + Diphosphate | cytosol | - | 223926.1.peg.248 | -
naphthoate synthase | O-Succinylbenzoyl-CoA → CoA + 1,4-Dihydroxy-2-naphthoate | cytosol | 4.1.3.36 | g.421.peg.4070 or (g.421.peg.3103 or g.421.peg.2178) | -